1382920.3 (emmamglass/Bacterial_Pathogens_GENRE_Database): Thiamine metabolism
Organism: Helicobacter pylori oki102
10 reactions and 8 genes.
The model file names no subsystems; reactions are grouped by the subsystem or pathway that their identifiers have in BiGG, VMH, KEGG or MetaCyc, so a group may be only a fragment of its pathway.
The model names genes by KEGG entries, such as hpyb:HPOKI102_06815. These are probably homologs, not this organism's own genes.

reaction | equation | compartment | EC | gene rule | PMID
Thiamin Hydrolase | Toxopyrimidine + 4-Methyl-5--2-hydroxyethyl-thiazole -> H2O + Thiamin | cytosol | 3.5.99.2 | hpyb:HPOKI102_06815 | -
Thiamine Pyrophosphokinase | ATP + Thiamin <-> AMP + TPP + H+ | cytosol | 2.7.6.2 | hpyb:HPOKI102_06835 | -
Thiamin Diphosphate Phosphohydrolase | H2O + TPP <-> Phosphate + H+ + Thiamine phosphate | cytosol | 3.6.1.15 | psuu:Psuf_007680 | -
Rxnqt-4191.D | Thiamine phosphate + H2O -> Thiamin + Phosphate + H+ | cytosol | 3.1.3.-, 3.1.3.100, 3.1.3.2 | psuu:Psuf_007680 | -
Tmp-Ppase | 4-Methyl-5--2-phosphoethyl-thiazole + 4-Amino-2-methyl-5-diphosphomethylpyrimidine + H+ <-> PPi + Thiamine phosphate | cytosol | 2.5.1.3 | hpyb:HPOKI102_02810 | -
ATP:thiamin-phosphate phosphotransferase | ATP + Thiamine phosphate -> ADP + TPP | cytosol | 2.7.4.16 | vdn:NCTC11831_00854 | -
1-Deoxy-D-Xylulose-5-Phosphate Synthase | Pyruvate + H+ + Glyceraldehyde3-phosphate -> CO2 + 1-deoxy-D-xylulose5-phosphate | cytosol | 2.2.1.7 | hpyb:HPOKI102_02050 | -
Hydroxyethylthiazole Kinase | ATP + 4-Methyl-5--2-hydroxyethyl-thiazole <-> ADP + H+ + 4-Methyl-5--2-phosphoethyl-thiazole | cytosol | 2.7.1.50 | hpyb:HPOKI102_02800 | -
Hydroxymethylpyrimidine Kinase (Phosphorylating) | ATP + Toxopyrimidine <-> ADP + H+ + 4-Amino-5-phosphomethyl-2-methylpyrimidine | cytosol | 2.7.1.49 | hpyb:HPOKI102_02805 | -
Hydroxymethylpyrimidine Phosphokinase | 4-Amino-5-phosphomethyl-2-methylpyrimidine + ATP <-> ADP + 4-Amino-2-methyl-5-diphosphomethylpyrimidine | cytosol | 2.7.4.7 | hpyb:HPOKI102_02805 | -

Genes: psuu:Psuf_007680, hpyb:HPOKI102_06835, hpyb:HPOKI102_02810, hpyb:HPOKI102_06815, vdn:NCTC11831_00854, hpyb:HPOKI102_02050, hpyb:HPOKI102_02800, hpyb:HPOKI102_02805